De Novo Triacylglycerol Biosynthesis TG(8:0/8:0/a-21:0) (SMP0106493, PW107534)

Organism: Rattus norvegicus
Category: Metabolic

Description
A triglyceride (TG, triacylglycerol, TAG, or triacylglyceride) is an ester derived from glycerol and three fatty acids. Triglycerides are the main constituents of body fat in humans and other animals, as well as vegetable fat. They are also present in the blood to enable the bidirectional transference of adipose fat and blood glucose from the liver, and are a major component of human skin oils (Wikipedia). De novo biosynthesis of triglycerides is also known as the phosphatidic acid pathway, and it is mainly associated with the liver and adipose tissue. All membrane-localized enzymes are coloured dark green in the image. First, dihydroxyacetone phosphate (or glycerone phosphate) from glycolysis is used by the cytosolic enzyme glycerol-3-phosphate dehydrogenase [NAD(+)] to synthesize sn-glycerol 3-phosphate. Second, the mitochondrial outer membrane enzyme glycerol-3-phosphate acyltransferase esterifies an acyl-group to the sn-1 position of sn-glycerol 3-phosphate to form 1-acyl-sn-glycerol 3-phosphate (lysophosphatidic acid or LPA). The next three steps are localized to the endoplasmic reticulum membrane. The enzyme 1-acyl-sn-glycerol-3-phosphate acyltransferase converts LPA into phosphatidic acid (1,2-diacyl-sn-glycerol 3-phosphate) by esterifying an acyl-group to the sn-2 position of the glycerol backbone. Next, magnesium-dependent phosphatidate phosphatase catalyzes the conversion of phosphatidic acid into diacylglycerol. Last, the enzyme diacylglycerol O-acyltransferase synthesizes triacylglycerol from diacylglycerol and a fatty acyl-CoA.

Steps
1. NADH + Dihydroxyacetone phosphate + Hydrogen Ion => NAD + Glycerol 3-phosphate; enzyme: Glycerol-3-phosphate dehydrogenase [NAD(+)], cytoplasmic (Gpd1l)
2. Octanoyl-CoA + Glycerol 3-phosphate => Coenzyme A + LPA(8:0/0:0); enzyme: Glycerol-3-phosphate acyltransferase 2, mitochondrial (Gpat2)
3. Transport: LPA(8:0/0:0) [Mitochondrial Outer Membrane] => LPA(8:0/0:0) [Endoplasmic Reticulum Membrane]
4. LPA(8:0/0:0) + Octanoyl-CoA => Coenzyme A + PA(8:0/8:0); enzyme: 1-acylglycerol-3-phosphate O-acyltransferase 1
5. PA(8:0/8:0) + Water => DG(8:0/8:0/0:0) + Phosphate; enzyme: Lipin 2
6. Anteisoheneicosanoyl-CoA + DG(8:0/8:0/0:0) => Coenzyme A + TG(8:0/8:0/a-21:0); enzyme: Diacylglycerol O-acyltransferase (Dgat1)

Linked pathways
Glycolysis via Dihydroxyacetone phosphate

Proteins
Glycerol-3-phosphate dehydrogenase [NAD(+)] (Gpd1l, D3ZAP9); Glycerol-3-phosphate acyltransferase 2, mitochondrial (Gpat2, D3ZI76); 1-acylglycerol-3-phosphate O-acyltransferase 1; Lipin 2; Diacylglycerol O-acyltransferase 1 (Dgat1, Q9ERM3)

Metabolites
Anteisoheneicosanoyl-CoA; Coenzyme A; DG(8:0/8:0/0:0); Dihydroxyacetone phosphate; Glycerol 3-phosphate; Hydrogen Ion; LPA(8:0/0:0); NAD; NADH; Octanoyl-CoA; PA(8:0/8:0); Phosphate; TG(8:0/8:0/a-21:0); Water